Drug metabolism in Escherichia coli HM46
Subsystem of AGORA2 Escherichia coli HM46, a genome-scale metabolic model of Escherichia coli HM46, version 2.01. It holds 185 reactions and 4 genes.

- 1-hydroxy S-ibuprofen-glucuronide + Water -> 1-hydroxy S-ibuprofen + D-glucuronate + proton in the cytosol. 1-hydroxy S-ibuprofen beta-glucuronidase, encoded by 1308982.3.2096_56.peg.
- 1-OH-midazolam-glucuronide + Water -> 1-OH-midazolam + D-glucuronate in the cytosol. 1-OH-midazolam-glucuronide beta-glucuronidase, encoded by 1308982.3.2096_56.peg.
- 2-hydroxy-atorvastatin-acyl-glucuronide + Water -> 2-hydroxy-atorvastatin-acid / ortho-hydroxy-atorvastatin acid + D-glucuronate + proton in the cytosol. 2-hydroxy-atorvastatin-acyl-glucuronide beta-glucuronidase, encoded by 1308982.3.2096_56.peg.
- 2-hydroxy-atorvastatin-lactone-glucuronide + Water -> 2-hydroxy-atorvastatin-lactone / ortho-hydroxy-atorvastatin lactone + D-glucuronate in the cytosol. 2-hydroxy-atorvastatin-lactone-glucuronide beta-glucuronidase, encoded by 1308982.3.2096_56.peg.
- 2-hydroxy S-ibuprofen-glucuronide + Water -> 2-hydroxy-S-ibuprofen + D-glucuronate + proton in the cytosol. 2-hydroxy-S-ibuprofen beta-glucuronidase, encoded by 1308982.3.2096_56.peg.
- 2-Hydroxy Carbamazepine Glucuronide + Water -> 2-Hydroxycarbamazepine + D-glucuronate in the cytosol. 2-Hydroxy Carbamazepine Glucuronide beta-glucuronidase, encoded by 1308982.3.2096_56.peg.
- 2-Hydroxymetronidazole Glucuronide + Water -> 2-Hydroxymetronidazole + D-glucuronate in the cytosol. 2-Hydroxymetronidazole Glucuronide beta-glucuronidase, encoded by 1308982.3.2096_56.peg.
- 3-hydroxy S-ibuprofen-glucuronide + Water -> 3-hydroxy S-ibuprofen + D-glucuronate + proton in the cytosol. 3-hydroxy S-ibuprofen beta-glucuronidase, encoded by 1308982.3.2096_56.peg.
- 3-Hydroxy Carbamazepine Glucuronide + Water -> 3-Hydroxycarbamazepine + D-glucuronate in the cytosol. 3-Hydroxy Carbamazepine Glucuronide beta-glucuronidase, encoded by 1308982.3.2096_56.peg.
- 3-Hydroxydesloratadine Glucuronide + Water -> 3-Hydroxydesloratadine + D-glucuronate in the cytosol. 3-Hydroxydesloratadine Glucuronide beta-glucuronidase, encoded by 1308982.3.2096_56.peg.
- 3-Hydroxy N-Desethylamiodarone Glucuronide (3-Hydroxy_MDEA_Glc) (M15) + Water -> 3-Hydroxy N-Desethylamiodarone (3-Hydroxy_MDEA) (M8) + D-glucuronate in the cytosol. 3-Hydroxy N-Desethylamiodarone Glucuronide (3-Hydroxy_MDEA_Glc) (M15) beta-glucuronidase, encoded by 1308982.3.2096_56.peg.
- 3-Hydroxymorphinan O-Glucuronide + Water -> 3-Hydroxymorphinan + D-glucuronate in the cytosol. 3-Hydroxymorphinan O-Glucuronide beta-glucuronidase, encoded by 1308982.3.2096_56.peg.
- 4-Dehydroxytempol 1-O-Glucuronide + Water -> 4-Dehydroxytempol + D-glucuronate + proton in the cytosol. 4-Dehydroxytempol 1-O-Glucuronide beta-glucuronidase, encoded by 1308982.3.2096_56.peg.
- 4-OH-midazolam-glucuronide + Water -> 4-OH-midazolam + D-glucuronate in the cytosol. 4-OH-midazolam-glucuronide beta-glucuronidase, encoded by 1308982.3.2096_56.peg.
- 4-Hydroxydiclofenac Glucuronide + Water -> 4-Hydroxydiclofenac + D-glucuronate + proton in the cytosol. 4-Hydroxydiclofenac Glucuronide beta-glucuronidase, encoded by 1308982.3.2096_56.peg.
- 4-Hydroxybenzyl Ketoprofen Glucuronide + Water -> 4-Hydroxybenzyl Ketoprofen + D-glucuronate + proton in the cytosol. 4-Hydroxybenzyl Ketoprofen Glucuronide beta-glucuronidase, encoded by 1308982.3.2096_56.peg.
- 4-Hydroxy Levamisole Glucuronide + Water -> 4-Hydroxy Levamisole (M1) + D-glucuronate in the cytosol. 4-Hydroxy Levamisole Glucuronide beta-glucuronidase, encoded by 1308982.3.2096_56.peg.
- 4-Hydroxymethamphetamine Glucuronide + Water -> 4-Hydroxymethamphetamine + D-glucuronate + proton in the cytosol. 4-Hydroxymethamphetamine Glucuronide beta-glucuronidase, encoded by 1308982.3.2096_56.peg.
- 4-Hydroxypropranolol Glucuronide + Water -> 4-Hydroxypropanolol + D-glucuronate in the cytosol. 4-Hydroxypropranolol Glucuronide beta-glucuronidase, encoded by 1308982.3.2096_56.peg.
- 4-Hydroxy Triazolam Glucuronide + Water -> 4-Hydroxytriazolam + D-glucuronate in the cytosol. 4-Hydroxy Triazolam Glucuronide beta-glucuronidase, encoded by 1308982.3.2096_56.peg.
- 4-Hydroxyvoriconazole Glucuronide + Water -> 4-Hydroxyvoriconazole + D-glucuronate + proton in the cytosol. 4-Hydroxyvoriconazole Glucuronide beta-glucuronidase, encoded by 1308982.3.2096_56.peg.
- 5,6-Dihydro-5-fluorouracil + Nicotinamide adenine dinucleotide phosphate <-> 5-Fluorouracil + proton + Nicotinamide adenine dinucleotide phosphate - reduced in the cytosol. Dihydrouracil Dehydrogenase (NADP) (5,6-dihydro-fluorouracil), encoded by 1308982.3.3288_36.peg.
- 5-hydroxy-fluvastatin-glucuronide + Water -> 5-hydroxy-fluvastatin + D-glucuronate in the cytosol. 5-hydroxy-fluvastatin-glucuronide beta-glucuronidase, encoded by 1308982.3.2096_56.peg.
- 5-Hydroxy-Sulfapyridine-O-Glucuronide + Water -> 5-Hydroxy-Sulfapyridine + D-glucuronate + proton in the cytosol. 5-Hydroxy-Sulfapyridine-O-Glucuronide beta-glucuronidase, encoded by 1308982.3.2096_56.peg.
- 6-beta-OH-gliclazide-glucuronide + Water -> 6-beta-OH-gliclazide + D-glucuronate in the cytosol. 6-beta-OH-gliclazide-glucuronide beta-glucuronidase, encoded by 1308982.3.2096_56.peg.
- 6-hydroxy-fluvastatin-glucuronide + Water -> 6-hydroxy-fluvastatin + D-glucuronate in the cytosol. 6-hydroxy-fluvastatin-glucuronide beta-glucuronidase, encoded by 1308982.3.2096_56.peg.
- 7-beta-OH-gliclazide-glucuronide + Water -> 7-beta-OH-gliclazide + D-glucuronate in the cytosol. 7-beta-OH-gliclazide beta-glucuronidase, encoded by 1308982.3.2096_56.peg.
- 7-hydroxy-Efavirenz Glucuronide + Water -> 7-hydroxy-Efavirenz + D-glucuronate + proton in the cytosol. 7-hydroxy-Efavirenz Glucuronide beta-glucuronidase, encoded by 1308982.3.2096_56.peg.
- 8,14-Dihydroxyefavirenz Glucuronide + Water -> 8,14-Dihydroxyefavirenz + D-glucuronate + proton in the cytosol. 8 14-Dihydroxyefavirenz Glucuronide beta-glucuronidase, encoded by 1308982.3.2096_56.peg.
- 8-hydroxy-Efavirenz Glucuronide + Water -> 8-hydroxy-Efavirenz + D-glucuronate + proton in the cytosol. 8-hydroxy-Efavirenz Glucuronide beta-glucuronidase, encoded by 1308982.3.2096_56.peg.
- 5-Aminosalicylic Acid (Mesalamine) + Acetyl-CoA -> N-Acetyl-5-Aminosalicylic Acid + Coenzyme A in the cytosol. 5-aminosalicylic acid acetylation, encoded by 1308982.3.4342_48.peg.
- Acetaminophen glucuronide + Water -> acetaminophen/ paracetamol + D-glucuronate in the cytosol. Acetaminophen glucuronide beta-glucuronidase, encoded by 1308982.3.2096_56.peg.
- Acetaminophen Glucuronide + Water -> acetaminophen/ paracetamol + D-glucuronate in the cytosol. Acetaminophen Glucuronide beta-glucuronidase, encoded by 1308982.3.2096_56.peg.
- Acetyl 4-Aminobenzoylglycine Glucuronide + Water -> Acetyl 4-Aminobenzoylglycine + D-glucuronate in the cytosol. Acetyl 4-Aminobenzoylglycine Glucuronide beta-glucuronidase, encoded by 1308982.3.2096_56.peg.
- O2 [periplasm] + R788 (Fostamatinib) [periplasm] -> Carbon dioxide [periplasm] + proton [cytosol] + hydrogenphosphate [cytosol] + R406 [periplasm]. Glycerone Phosphate Phosphohydrolase (Fostamatinib), periplasmatic, no gene assigned.
- 4-Hydroxyalprazolam Glucuronide + Water -> 4-Hydroxyalprazolam + D-glucuronate in the cytosol. 4-Hydroxyalprazolam Glucuronide beta-glucuronidase, encoded by 1308982.3.2096_56.peg.
- Alpha-Hydroxyalprazolam Glucuronide + Water -> Alpha-Hydroxyalprazolam + D-glucuronate in the cytosol. Alpha-Hydroxyalprazolam Glucuronide beta-glucuronidase, encoded by 1308982.3.2096_56.peg.
- Desmethylalfentanil Glucuronide (AM14 Glucuronide) + Water -> Desmethylalfentanil (AM14) + D-glucuronate + proton in the cytosol. Desmethylalfentanil Glucuronide (AM14 Glucuronide) beta-glucuronidase, encoded by 1308982.3.2096_56.peg.
- AM1c-glucuronide (cyclosporine) + Water -> AM1c (cyclosporine) + D-glucuronate in the cytosol. AM1c-glucuronide (cyclosporine) beta-glucuronidase, encoded by 1308982.3.2096_56.peg.
- N-(4-Hydroxyphenyl)Propanamide Glucuronide (AM5 Glucuronide) + Water -> N-(4-Hydroxyphenyl)Propanamide (AM5) + D-glucuronate + proton in the cytosol. N-(4-Hydroxyphenyl)Propanamide Glucuronide (AM5 Glucuronide) beta-glucuronidase, encoded by 1308982.3.2096_56.peg.
- Desmethylnoralfentanil Glucuronide (AM6 Glucuronide) + Water -> Desmethylnoralfentanil (AM6) + D-glucuronate + proton in the cytosol. Desmethylnoralfentanil Glucuronide (AM6 Glucuronide) beta-glucuronidase, encoded by 1308982.3.2096_56.peg.
- Carboxylamiodarone Glucuronide (M19) + Water -> Carboxylamiodarone (M12) + D-glucuronate + proton in the cytosol. Carboxylamiodarone Glucuronide (M19) beta-glucuronidase, encoded by 1308982.3.2096_56.peg.
- Amiodarone Glucuronide (M16) + Water -> Amiodarone + D-glucuronate + proton in the cytosol. Amiodarone Glucuronide (M16) beta-glucuronidase, encoded by 1308982.3.2096_56.peg.
- Amantadine M6 Glucuronide + Water -> Oxidation Product Of M3 M6 + D-glucuronate in the cytosol. Amantadine M6 Glucuronide beta-glucuronidase, encoded by 1308982.3.2096_56.peg.
- 4-Aminobenzoylglycine Glucuronide + Water -> 4-Aminobenzoylglycine + D-glucuronate in the cytosol. 4-Aminobenzoylglycine Glucuronide beta-glucuronidase, encoded by 1308982.3.2096_56.peg.
- atorvastatin-acyl-glucuronide / G2 -> atorvastatin-lactone + D-glucuronate in the cytosol. atorvastatin-acyl-glucuronide / G2 beta-glucuronidase, encoded by 1308982.3.2096_56.peg.
- atorvastatin-ether-glucuronide -G1 + 2 Water -> atorvastatin-acid + 2 D-glucuronate in the cytosol. atorvastatin-ether-glucuronide -G1 beta-glucuronidase, encoded by 1308982.3.2096_56.peg.
- atorvastatin-lactone-ether-glucuronide / G3 + Water -> atorvastatin-lactone + D-glucuronate in the cytosol. atorvastatin-lactone-ether-glucuronide / G3 beta-glucuronidase, encoded by 1308982.3.2096_56.peg.
- Bis-(P-Hydroxy-Phenyl)-Pyridyl-2-Methane Glucuronide + Water -> (Bis-(P-Hydroxyphenyl)-Pyridyl-2-Methane + D-glucuronate + proton in the cytosol. Bis-(P-Hydroxy-Phenyl)-Pyridyl-2-Methane Glucuronide beta-glucuronidase, encoded by 1308982.3.2096_56.peg.
- BILR M10 + Water -> BILR 355 + D-glucuronate + proton in the cytosol. BILR M10 beta-glucuronidase, encoded by 1308982.3.2096_56.peg.
- BILR M12 + Water -> BILR M7 + D-glucuronate + proton in the cytosol. BILR M12 beta-glucuronidase, encoded by 1308982.3.2096_56.peg.
- BILR M15 + Water -> BILR M14 + D-glucuronate + proton in the cytosol. BILR M15 beta-glucuronidase, encoded by 1308982.3.2096_56.peg.
- BILR M16 + Water -> BILR 355 + D-glucuronate + proton in the cytosol. BILR M16 beta-glucuronidase, encoded by 1308982.3.2096_56.peg.
- Bosentan Glucuronide + Water -> Bosentan + D-glucuronate + proton in the cytosol. Bosentan Glucuronide beta-glucuronidase, encoded by 1308982.3.2096_56.peg.
- Benzoic Acid Glucuronide + Water -> benzoate + D-glucuronate + proton in the cytosol. Benzoic Acid Glucuronide beta-glucuronidase, encoded by 1308982.3.2096_56.peg.
- Chloramphenicol [periplasm] + proton [cytosol] + Nicotinamide adenine dinucleotide phosphate - reduced [cytosol] <-> Water [cytosol] + Nicotinamide adenine dinucleotide phosphate [cytosol] + Nitrosochloramphenicol [periplasm]. Chloramphenicol Microbiota nitroreduction, periplasmatic, no gene assigned.
- S-carboxy ibuprofen glucuronide + Water -> S-carboxy ibuprofen + D-glucuronate + proton in the cytosol. S-carboxy ibuprofen beta-glucuronidase, encoded by 1308982.3.2096_56.peg.
- Carbamazepine Glucuronide + Water -> Carbamazepine + D-glucuronate in the cytosol. Carbamazepine Glucuronide beta-glucuronidase, encoded by 1308982.3.2096_56.peg.
- 4 proton [cytosol] + 0.5 O2 [cytosol] + Ubiquinol-8 [cytosol] -> Water [cytosol] + 4 proton [periplasm] + Ubiquinone-8 [cytosol]. Cytochrome Cbb3 oxidase (Ubiquinol), periplasmatic, no gene assigned.
- CD6168 Glucuronide + Water -> CD6168 + D-glucuronate + 2 proton in the cytosol. CD6168 Glucuronide beta-glucuronidase, encoded by 1308982.3.2096_56.peg.
- Chloramphenicol 3-Glucuronide + Water -> Chloramphenicol + D-glucuronate in the cytosol. Chloramphenicol 3-Glucuronide beta-glucuronidase, encoded by 1308982.3.2096_56.peg.
- Carboxycelecoxib Glucuronide + Water -> Carboxycelecoxib + D-glucuronate + proton in the cytosol. Carboxycelecoxib Glucuronide beta-glucuronidase, encoded by 1308982.3.2096_56.peg.
- Celecoxib Glucuronide + Water -> Celecoxib + D-glucuronate in the cytosol. Celecoxib Glucuronide beta-glucuronidase, encoded by 1308982.3.2096_56.peg.
- Clopidogrel Acyl-Beta-D-Glucuronide + Water -> Clopidogrel Carboxylic Acid + D-glucuronate in the cytosol. Clopidogrel Acyl-Beta-D-Glucuronide beta-glucuronidase, encoded by 1308982.3.2096_56.peg.
- cerivastatin-M1-glucuronide + Water -> cerivastatin-M1 + D-glucuronate in the cytosol. cerivastatin-M1-glucuronide beta-glucuronidase, encoded by 1308982.3.2096_56.peg.
- cerivastatin-M23-glucuronide + Water -> cerivastatin-M23 + D-glucuronate in the cytosol. cerivastatin-M23-glucuronide beta-glucuronidase, encoded by 1308982.3.2096_56.peg.
- Clonazepam [periplasm] + 3 proton [cytosol] + 3 Nicotinamide adenine dinucleotide phosphate - reduced [cytosol] <-> 7-Aminoclonazepam [periplasm] + 2 Water [cytosol] + 3 Nicotinamide adenine dinucleotide phosphate [cytosol]. Clonazepam Microbiota nitroreduction, periplasmatic, no gene assigned.
- Deaminated Amiodarone Glucuronide (M14) + Water -> Deaminated Amiodarone (M5) + D-glucuronate in the cytosol. Deaminated Amiodarone Glucuronide (M14) beta-glucuronidase, encoded by 1308982.3.2096_56.peg.
- Diclofenac Acyl Glucuronide + Water -> Diclofenac + D-glucuronate + proton in the cytosol. Diclofenac Acyl Glucuronide beta-glucuronidase, encoded by 1308982.3.2096_56.peg.
- Di-N-Desethylamiodarone Glucuronide Conjugate (DDEA_Glc) + Water -> Di-N-Desethylamiodarone (DDEA) + D-glucuronate in the cytosol. Di-N-Desethylamiodarone Glucuronide Conjugate (DDEA_Glc) beta-glucuronidase, encoded by 1308982.3.2096_56.peg.
- Desmethylastemozole Glucuronide + Water -> Desmethylastemizole + D-glucuronate in the cytosol. Desmethylastemozole Glucuronide beta-glucuronidase, encoded by 1308982.3.2096_56.peg.
- Digoxin 16-Glucuronide + Water -> Digoxin + D-glucuronate + proton in the cytosol. Digoxin 16-Glucuronide beta-glucuronidase, encoded by 1308982.3.2096_56.peg.
- Deleobuvir Glucuronide + Water -> Deleobuvir + D-glucuronate + 2 proton in the cytosol. Deleobuvir Glucuronide beta-glucuronidase, encoded by 1308982.3.2096_56.peg.
- Donepezil Metabolite M11 + Water -> 6-O-Desmethyldonepezil + D-glucuronate in the cytosol. Donepezil Metabolite M11 beta-glucuronidase, encoded by 1308982.3.2096_56.peg.
- Donepezil Metabolite M12 + Water -> 5-O-Desmethyl Donepezil + D-glucuronate in the cytosol. Donepezil Metabolite M12 beta-glucuronidase, encoded by 1308982.3.2096_56.peg.
- Donepezil Metabolite M13 + Water -> Donepezil Metabolite M9 + D-glucuronate in the cytosol. Donepezil Metabolite M13 beta-glucuronidase, encoded by 1308982.3.2096_56.peg.
- Donepezil Metabolite M14 + Water -> Donepezil Metabolite M9 + D-glucuronate in the cytosol. Donepezil Metabolite M14 beta-glucuronidase, encoded by 1308982.3.2096_56.peg.
- Etravarine Dihydroxylated Glucuronide + Water -> Etravarine Dihydroxylated (M4, M5, M6) + D-glucuronate + proton in the cytosol. Etravarine Dihydroxylated Glucuronide beta-glucuronidase, encoded by 1308982.3.2096_56.peg.
- Dihydroxyvoriconazole Glucuronide + Water -> Dihydroxyvoriconazole + D-glucuronate + proton in the cytosol. Dihydroxyvoriconazole Glucuronide beta-glucuronidase, encoded by 1308982.3.2096_56.peg.
- Dextrorphan O-Glucuronide + Water -> Dextrorphan + D-glucuronate + proton in the cytosol. Dextrorphan O-Glucuronide beta-glucuronidase, encoded by 1308982.3.2096_56.peg.
- Efavirenz Glucuronide + Water -> Efavirenz + D-glucuronate + proton in the cytosol. Efavirenz Glucuronide beta-glucuronidase, encoded by 1308982.3.2096_56.peg.
- Eltrombopag Glucuronide (M2) + Water -> Eltrombopag + D-glucuronate + proton in the cytosol. Eltrombopag Glucuronide (M2) beta-glucuronidase, encoded by 1308982.3.2096_56.peg.
- Eltrombopag M4 (Glucuronide Conjugate) + Water -> D-glucuronate + proton + Sb_Y (Intermediate Of M4) in the cytosol. Eltrombopag M4 (Glucuronide Conjugate) beta-glucuronidase, encoded by 1308982.3.2096_56.peg.
- 17beta-estradiol 3-glucosiduronic acid + Water -> Estradiol c + D-glucuronate + proton in the cytosol. Estradiol-17-glucuronide beta-glucuronidase, encoded by 1308982.3.2096_56.peg.
- 16-Glucuronide-estriol + Water -> Estriol c + D-glucuronate + proton in the cytosol. Estriol-16-glucuronide beta-glucuronidase, encoded by 1308982.3.2096_56.peg.
- estrone 3-glucosiduronic acid + Water -> Estrone cytosol + D-glucuronate + proton in the cytosol. Estrone-3-glucuronide beta-glucuronidase, encoded by 1308982.3.2096_56.peg.
- Ezetimibe Glucuronide + Water -> Ezetimibe + D-glucuronate in the cytosol. Ezetimibe Glucuronide beta-glucuronidase, encoded by 1308982.3.2096_56.peg.
- 5-Fluorocytosine + Water + proton -> 5-Fluorouracil + Ammonium in the cytosol. Cytosine Deaminase (5-Fluorocytosine), encoded by 1308982.3.1281.peg.
- 5-Fluorocytosine + Water + proton -> 5-Fluorouracil + Ammonium in the periplasm. Cytosine Deaminase (5-Fluorocytosine), periplasmatic, no gene assigned.
- fluvstatin-glucuronide + Water -> fluvastatin + D-glucuronate in the cytosol. fluvstatin-glucuronide beta-glucuronidase, encoded by 1308982.3.2096_56.peg.
- des-isopropyl-dihydro-fluvastatin-tetranor-glucuronide + Water -> des-isopropyl-dihydro-fluvastatin-tetranor + D-glucuronate in the cytosol. des-isopropyl-dihydro-fluvastatin-tetranor-glucuronide beta-glucuronidase, encoded by 1308982.3.2096_56.peg.
- Galantamine Glucuronide + Water -> D-glucuronate + Galantamine in the cytosol. Galantamine Glucuronide beta-glucuronidase, encoded by 1308982.3.2096_56.peg.
- Gemfibrozil 1-O-Beta-Glucuronide + Water -> D-glucuronate + Gemfibrozil + proton in the cytosol. Gemfibrozil 1-O-Beta-Glucuronide beta-glucuronidase, encoded by 1308982.3.2096_56.peg.
- M3 Glucuronide + Water -> D-glucuronate + Gemfibrozil M3 (Benzoic Acid Metabolite) + proton in the cytosol. M3 Glucuronide beta-glucuronidase, encoded by 1308982.3.2096_56.peg.
- M2 Glucuronide + Water -> D-glucuronate + Gemfibrozil M2 (Benzyl Alcohol Metabolite) + proton in the cytosol. M2 Glucuronide beta-glucuronidase, encoded by 1308982.3.2096_56.peg.
- M1 Glucuronide + Water -> D-glucuronate + Gemfibrozil M1 (4-Ring Hydroxylated Metabolite) + proton in the cytosol. M1 Glucuronide beta-glucuronidase, encoded by 1308982.3.2096_56.peg.
- glucuronide-thiomethyl-acetaminophen conjugate + Water -> D-glucuronate + thiomethyl-conjugate-acetaminophen in the cytosol. glucuronide-thiomethyl-acetaminophen conjugate beta-glucuronidase, encoded by 1308982.3.2096_56.peg.
- ATP [cytosol] + Water [cytosol] + potassium [periplasm] -> ADP [cytosol] + proton [periplasm] + potassium [cytosol] + hydrogenphosphate [cytosol]. H+/K+ Gastric/Non-Gastric P-ATPase And ABC ATPase, periplasmatic (EC 3.6.3.10, 3.6.3.12), no gene assigned.
- Water + Hesperetin 3,7-Diglucuronide -> D-glucuronate + Hesperetin 7-O-Glucuronide (Aglycone Of Hesperidin) in the cytosol. Hesperetin 3 7-Diglucuronide beta-glucuronidase, encoded by 1308982.3.2096_56.peg.
- Water + Hesperetin 7-O-Glucuronide (Aglycone Of Hesperidin) -> D-glucuronate + Hesperetin in the cytosol. Hesperetin 7-O-Glucuronide (Aglycone Of Hesperidin) beta-glucuronidase, encoded by 1308982.3.2096_56.peg.
- Water + Hesperetin 3,7-Diglucuronide -> D-glucuronate + Hesperetin 3-O-Glucuronide (Aglycone Of Hesperidin) in the cytosol. Hesperetin 3 7-Diglucuronide beta-glucuronidase, encoded by 1308982.3.2096_56.peg.
- Water + Hesperetin 3-O-Glucuronide (Aglycone Of Hesperidin) -> D-glucuronate + Hesperetin in the cytosol. Hesperetin 3-O-Glucuronide (Aglycone Of Hesperidin) beta-glucuronidase, encoded by 1308982.3.2096_56.peg.
- Water + Hesperetin 3-O-Glucuronide 7-Sulfate -> D-glucuronate + proton + Hesperetin 7-O-Sulfate in the cytosol. Hesperetin 3-O-Glucuronide 7-Sulfate beta-glucuronidase, encoded by 1308982.3.2096_56.peg.
- Water + Hesperetin 7-O-Glucuronide 3-Sulfate -> D-glucuronate + proton + Hesperetin 3-O-Sulfate in the cytosol. Hesperetin 7-O-Glucuronide 3-Sulfate beta-glucuronidase, encoded by 1308982.3.2096_56.peg.
- Water + ibuprofen acyl glucuronide -> D-glucuronate + proton + ibuprofen-S in the cytosol. ibuprofen acyl glucuronide beta-glucuronidase, encoded by 1308982.3.2096_56.peg.
- Water + Indomethacin Glucuronide -> D-glucuronate + proton + Indomethacin in the cytosol. Indomethacin Glucuronide beta-glucuronidase, encoded by 1308982.3.2096_56.peg.
- Water + Indanyl Glucuronide M1 -> D-glucuronate + proton + Indinavir in the cytosol. Indanyl Glucuronide M1 beta-glucuronidase, encoded by 1308982.3.2096_56.peg.
- Acetyl-CoA + Isoniazid <-> N-Acetylisoniazid + Coenzyme A in the cytosol. 5-aminosalicylic acid acetylation, encoded by 1308982.3.4342_48.peg.
- Water + Isosorbide 5-Mononitrate 2-Beta-D-Glucuronide -> D-glucuronate + Isosorbide 5-Mononitrate in the cytosol. Isosorbide 5-Mononitrate 2-Beta-D-Glucuronide beta-glucuronidase, encoded by 1308982.3.2096_56.peg.
- Water + Ketoprofen Glucuronide -> D-glucuronate + proton + Ketoprofen (2-(3-Benzoylphenyl)Propionic Acid) in the cytosol. Ketoprofen Glucuronide beta-glucuronidase, encoded by 1308982.3.2096_56.peg.
- Water + Losartan-N1-glucuronide -> D-glucuronate + proton + Losartan in the cytosol. Losartan-N1-glucuronide beta-glucuronidase, encoded by 1308982.3.2096_56.peg.
- Water + Losartan-M4 (glucuronide derivative) -> D-glucuronate + proton + Losartan-E3174/ losartan-M6 in the cytosol. Losartan-M4 (glucuronide derivative) beta-glucuronidase, encoded by 1308982.3.2096_56.peg.
- Water + Losartan-N2-glucuronide / Losartan-M7 -> D-glucuronate + proton + Losartan in the cytosol. Losartan-N2-glucuronide / Losartan-M7 beta-glucuronidase, encoded by 1308982.3.2096_56.peg.
- Water + Midazolam-Glucuronide -> D-glucuronate + proton + Midazolam in the cytosol. Midazolam-glucuronide beta-glucuronidase, encoded by 1308982.3.2096_56.peg.
- Water + Midazolam Glucuronide -> D-glucuronate + Midazolam in the cytosol. Midazolam Glucuronide beta-glucuronidase, encoded by 1308982.3.2096_56.peg.
- Water + Misonidazole Glucuronide -> D-glucuronate + Misonidazole in the cytosol. Misonidazole Glucuronide beta-glucuronidase, encoded by 1308982.3.2096_56.peg.
- Water + Morphine 3-Glucuronide -> D-glucuronate + proton + Morphine in the cytosol. Morphine 3-Glucuronide beta-glucuronidase, encoded by 1308982.3.2096_56.peg.
- Water + Morphine 6-Glucuronide -> D-glucuronate + proton + Morphine in the cytosol. Morphine 6-Glucuronide beta-glucuronidase, encoded by 1308982.3.2096_56.peg.
- Water + Metronidazole Beta-D-Glucuronide -> D-glucuronate + Metronidazole in the cytosol. Metronidazole Beta-D-Glucuronide beta-glucuronidase, encoded by 1308982.3.2096_56.peg.
- Water + Nisoldipine (M5) Glucuronide -> D-glucuronate + proton + Nisoldipine (M5) in the cytosol. Nisoldipine (M5) Glucuronide beta-glucuronidase, encoded by 1308982.3.2096_56.peg.
- Water + proton + Norverapamil Glucuronide -> D-glucuronate + Norverapamil in the cytosol. Norverapamil Glucuronide beta-glucuronidase, encoded by 1308982.3.2096_56.peg.
- Norverapamil [cytosol] -> Norverapamil [periplasm]. beta-glucuronidase reaction product export Norverapamil, periplasmatic, no gene assigned.
- 3 proton [periplasm] + 3 Nicotinamide adenine dinucleotide phosphate - reduced [cytosol] + Nitrazepam, Benzalin, Neozepam [periplasm] <-> 7-Amino Nitrozepam [periplasm] + 2 Water [periplasm] + 3 Nicotinamide adenine dinucleotide phosphate [cytosol]. Nitrazepam Microbiota nitroreduction, periplasmatic, no gene assigned.
- N-Hydroxylated Phenacetin Glucuronide + Water -> N-Hydroxylated Phenacetin + D-glucuronate in the cytosol. N-Hydroxylated Phenacetin Glucuronide beta-glucuronidase, encoded by 1308982.3.2096_56.peg.
- Water + O-Desmethylepigalantamine Glucuronide -> D-glucuronate + O-Desmethylepigalantamine in the cytosol. O-Desmethylepigalantamine Glucuronide beta-glucuronidase, encoded by 1308982.3.2096_56.peg.
- Water + O-Desmethylgalantamine Glucuronide -> D-glucuronate + O-Desmethylgalantamine in the cytosol. O-Desmethylgalantamine Glucuronide beta-glucuronidase, encoded by 1308982.3.2096_56.peg.
- Water + Etravarine Monohydroxylated Glucuronide (M7) -> D-glucuronate + proton + Etravarine Monohydroxylated (M1, M2, M3) in the cytosol. Etravarine Monohydroxylated Glucuronide (M7) beta-glucuronidase, encoded by 1308982.3.2096_56.peg.
- Water + Phenobarbital O-Glucuronide -> D-glucuronate + P-Hydroxyphenobarbital in the cytosol. Phenobarbital O-Glucuronide beta-glucuronidase, encoded by 1308982.3.2096_56.peg.
- Water + 3-(3-Hydroxyphenyl)Propionate Glucuronide -> D-glucuronate + p-hydroxyphenylpropionic acid in the cytosol. 3-(3-Hydroxyphenyl)Propionate Glucuronide beta-glucuronidase, encoded by 1308982.3.2096_56.peg.
- Water + Phenacetin Glucuronide -> N-Hydroxylated Phenacetin + D-glucuronate in the cytosol. Phenacetin Glucuronide beta-glucuronidase, encoded by 1308982.3.2096_56.peg.
- Water + Probenecid Acyl Beta-D-Glucuronide -> D-glucuronate + proton + Probenecid in the cytosol. Probenecid Acyl Beta-D-Glucuronide beta-glucuronidase, encoded by 1308982.3.2096_56.peg.
- Water + Prontosil Glucuronide -> D-glucuronate + Prontosil in the cytosol. Prontosil Glucuronide beta-glucuronidase, encoded by 1308982.3.2096_56.peg.
- Water + Propranolol Glucuronide -> D-glucuronate + Propranolol in the cytosol. Propranolol Glucuronide beta-glucuronidase, encoded by 1308982.3.2096_56.peg.
- Water + Paroxetine Mii Glucuronide -> D-glucuronate + proton + Paroxetine Mii in the cytosol. Paroxetine Mii Glucuronide beta-glucuronidase, encoded by 1308982.3.2096_56.peg.
- Water + Paroxetine Mi Glucuronide -> D-glucuronate + proton + Paroxetine Mi in the cytosol. Paroxetine Mi Glucuronide beta-glucuronidase, encoded by 1308982.3.2096_56.peg.
- 2 Water + pitavastatin-glucuronide -> 2 D-glucuronate + 2 proton + pitavastatin in the cytosol. pitavastatin-glucuronide beta-glucuronidase, encoded by 1308982.3.2096_56.peg.
- Water + pravastatin glucuronide -> D-glucuronate + pravastatin in the cytosol. pravastatin glucuronide beta-glucuronidase, encoded by 1308982.3.2096_56.peg.
- Water + Lactam N-Glucuronide Of R406 -> D-glucuronate + proton + R406 in the cytosol. Lactam N-Glucuronide Of R406 beta-glucuronidase, encoded by 1308982.3.2096_56.peg.
- Water + Glucuronide R529 -> D-glucuronate + proton + R529 in the cytosol. Glucuronide R529 beta-glucuronidase, encoded by 1308982.3.2096_56.peg.
- Water + regorafenib-N-ß-glucuronide -> D-glucuronate + proton + Regorafenib in the cytosol. Regorafenib-glucuronide beta-glucuronidase, encoded by 1308982.3.2096_56.peg.
- Water + Repaglinide Acyl-Beta-D-Glucuronide -> D-glucuronate + proton + Repaglinide in the cytosol. Repaglinide Acyl-Beta-D-Glucuronide beta-glucuronidase, encoded by 1308982.3.2096_56.peg.
- Water + SKF 104557 Carbamyl Glucuronide -> Carbon dioxide + D-glucuronate + proton + SKF 104557 (N-Despropyl Ropinirole) in the cytosol. SKF 104557 Carbamyl Glucuronide beta-glucuronidase, encoded by 1308982.3.2096_56.peg.
- Water + SKF 96990 Glucuronide -> D-glucuronate + SKF 96990 in the cytosol. SKF 96990 Glucuronide beta-glucuronidase, encoded by 1308982.3.2096_56.peg.
- Water + SKF 89124 Glucuronide -> D-glucuronate + Hydroxy Ropinirole in the cytosol. SKF 89124 Glucuronide beta-glucuronidase, encoded by 1308982.3.2096_56.peg.
- 2 Water + rosuvastatin-glucuronide -> 2 D-glucuronate + 2 proton + rosuvastatin in the cytosol. rosuvastatin-glucuronide beta-glucuronidase, encoded by 1308982.3.2096_56.peg.
- R-6-Hydroxywarfarin Glucuronate + Water -> R-6-Hydroxywarfarin + D-glucuronate + 2 proton in the cytosol. R-6-Hydroxywarfarin Glucuronate beta-glucuronidase, encoded by 1308982.3.2096_56.peg.
- R-7-Hydroxy Warfarin Glucuronate + Water -> R-7-Hydroxywarfarin + D-glucuronate + 2 proton in the cytosol. R-7-Hydroxy Warfarin Glucuronate beta-glucuronidase, encoded by 1308982.3.2096_56.peg.
- R-8-Hydroxywarfarin Glucuronate + Water -> R-8-Hydroxywarfarin + D-glucuronate + 2 proton in the cytosol. R-8-Hydroxywarfarin Glucuronate beta-glucuronidase, encoded by 1308982.3.2096_56.peg.
- Water + SCH 488128 -> Ezetimibe + D-glucuronate in the cytosol. SCH 488128 beta-glucuronidase, encoded by 1308982.3.2096_56.peg.
- Water + SCH 57871 Glucuronide -> D-glucuronate + SCH 57871 in the cytosol. SCH 57871 Glucuronide beta-glucuronidase, encoded by 1308982.3.2096_56.peg.
- 2-Demethylmenaquinol 8 [cytosol] + selenate [periplasm] -> 2-Demethylmenaquinone 8 [cytosol] + Water [periplasm] + selenite [periplasm]. Selenate reductase (2-demethylmenaquinone), periplasmatic, no gene assigned.
- Menaquinol 8 [cytosol] + selenate [periplasm] -> Water [periplasm] + Menaquinone 8 [cytosol] + selenite [periplasm]. Selenate reductase (Menaquinol), periplasmatic, no gene assigned.
- Water + Nw 1689 Acyl Glucuronide -> D-glucuronate + proton + Nw 1689 (N-Dealkylated Safinamide) in the cytosol. Nw 1689 Acyl Glucuronide beta-glucuronidase, encoded by 1308982.3.2096_56.peg.
- Water + Sulfathiazole Glucuronide -> D-glucuronate + Sulfathiazole in the cytosol. Sulfathiazole Glucuronide beta-glucuronidase, encoded by 1308982.3.2096_56.peg.
- Water + simvastatin-acyl-glucuronide -> D-glucuronate + proton + simvastatin dihydroxy acid form in the cytosol. simvastatin-acyl-glucuronide beta-glucuronidase, encoded by 1308982.3.2096_56.peg.
- Water + 2-Sulfamoylacetylphenol Glucuronide -> D-glucuronate + proton + 2-Sulfamoylacetylphenol in the cytosol. 2-Sulfamoylacetylphenol Glucuronide beta-glucuronidase, encoded by 1308982.3.2096_56.peg.
- Water + SN38 glucuronide -> D-glucuronate + proton + SN-38 in the cytosol. SN38 glucuronide beta-glucuronidase, encoded by 1308982.3.2096_56.peg.
- Water + Sulfinpyrazone Glucuronide -> D-glucuronate + Sulfinpyrazone in the cytosol. Sulfinpyrazone Glucuronide beta-glucuronidase, encoded by 1308982.3.2096_56.peg.
- Water + Sulfinpyrazone Sulfone Glucuronide -> D-glucuronate + Sulfinpyrazone Sulfone in the cytosol. Sulfinpyrazone Sulfone Glucuronide beta-glucuronidase, encoded by 1308982.3.2096_56.peg.
- Water + Sitagliptin M3 (Ether Glucuronide Conjugate Of A Hydroxylated Derivative) -> D-glucuronate + Sitagliptin in the cytosol. Sitagliptin M3 (Ether Glucuronide Conjugate Of A Hydroxylated Derivative) beta-glucuronidase, encoded by 1308982.3.2096_56.peg.
- Water + proton + Sitagliptin M4 (N-Carbomyl Glucuronide Conjugate) -> Carbon dioxide + D-glucuronate + Sitagliptin in the cytosol. Sitagliptin M4 (N-Carbomyl Glucuronide Conjugate) beta-glucuronidase, encoded by 1308982.3.2096_56.peg.
- S-4-Hydroxywarfarin Glucuronate + Water -> S-4-Hydroxywarfarin + D-glucuronate + 2 proton in the cytosol. S-4-Hydroxywarfarin Glucuronate beta-glucuronidase, encoded by 1308982.3.2096_56.peg.
- S-6-Hydroxywarfarin Glucuronate + Water -> S-6-Hydroxywarfarin + D-glucuronate + 2 proton in the cytosol. S-6-Hydroxywarfarin Glucuronate beta-glucuronidase, encoded by 1308982.3.2096_56.peg.
- Water + N-(2-Methyl-3-Chlorophenyl)-Anthranilic Acid -> D-glucuronate + proton + Tolfenamic Acid in the cytosol. N-(2-Methyl-3-Chlorophenyl)-Anthranilic Acid beta-glucuronidase, encoded by 1308982.3.2096_56.peg.
- Water + Troglitazone Glucuronide -> D-glucuronate + Troglitazone in the cytosol. Troglitazone Glucuronide beta-glucuronidase, encoded by 1308982.3.2096_56.peg.
- 2 proton [periplasm] + Nicotinamide adenine dinucleotide - reduced [cytosol] + Nicotinamide adenine dinucleotide phosphate [cytosol] -> 2 proton [cytosol] + Nicotinamide adenine dinucleotide [cytosol] + Nicotinamide adenine dinucleotide phosphate - reduced [cytosol]. NAD(P) transhydrogenase, periplasmatic (EC 1.6.1.1), no gene assigned.
- Water + N-(2-Hydroxymethyl-3-Chlorophenyl)-Anthranilic Acid -> D-glucuronate + proton + Tolfenamic Acid 2 in the cytosol. N-(2-Hydroxymethyl-3-Chlorophenyl)-Anthranilic Acid beta-glucuronidase, encoded by 1308982.3.2096_56.peg.
- Water + N-(2-Hydroxymethyl-3-Chloro-4-Hydroxyphenyl)-Anthranilic Acid -> D-glucuronate + proton + Tolfenamic Acid 2A in the cytosol. N-(2-Hydroxymethyl-3-Chloro-4-Hydroxyphenyl)-Anthranilic Acid beta-glucuronidase, encoded by 1308982.3.2096_56.peg.
- Water + N-(2-Formyl-3-Chlorophenyl) Anthranilic Acid -> D-glucuronate + proton + Tolfenamic Acid 3 in the cytosol. N-(2-Formyl-3-Chlorophenyl) Anthranilic Acid beta-glucuronidase, encoded by 1308982.3.2096_56.peg.
- Water + Tolfenamic Acid M4A -> D-glucuronate + proton + Tolfenamic Acid 1A in the cytosol. Tolfenamic Acid M4A beta-glucuronidase, encoded by 1308982.3.2096_56.peg.
- Water + N-(2-Methyl-3- Chloro-4-Hydroxyphenyl)-Anthranilic Acid -> D-glucuronate + proton + Tolfenamic Acid 1A in the cytosol. N-(2-Methyl-3- Chloro-4-Hydroxyphenyl)-Anthranilic Acid beta-glucuronidase, encoded by 1308982.3.2096_56.peg.
- Water + Tolfenamic Acid M5A -> D-glucuronate + Tolfenamic Acid 1B in the cytosol. Tolfenamic Acid M5A beta-glucuronidase, encoded by 1308982.3.2096_56.peg.
- Water + Tolfenamic Acid M5B -> D-glucuronate + N-(2-Methyl-3-Chloro-5-Hydroxyphenyl)-Anthranilic Acid in the cytosol. Tolfenamic Acid M5B beta-glucuronidase, encoded by 1308982.3.2096_56.peg.
- Water + N-(2-Methyl-3-Chloro-5-Hydroxyphenyl)-Anthranilic Acid -> D-glucuronate + proton + Tolfenamic Acid 1B in the cytosol. N-(2-Methyl-3-Chloro-5-Hydroxyphenyl)-Anthranilic Acid beta-glucuronidase, encoded by 1308982.3.2096_56.peg.
- Water + N-(2-Carboxy-3-Chlorophenyl)-Anthranilic Acid -> D-glucuronate + proton + Tolfenamic Acid 4 in the cytosol. N-(2-Carboxy-3-Chlorophenyl)-Anthranilic Acid beta-glucuronidase, encoded by 1308982.3.2096_56.peg.
- Water + N-(2-Methyl-3-Chloro-4-Metoxyphenyl)-Anthranilic Acid -> D-glucuronate + proton + Tolfenamic Acid 1X in the cytosol. N-(2-Methyl-3-Chloro-4-Metoxyphenyl)-Anthranilic Acid beta-glucuronidase, encoded by 1308982.3.2096_56.peg.
- Water + Telmisartan Glucuronide -> D-glucuronate + proton + Telmisartan in the cytosol. Telmisartan Glucuronide beta-glucuronidase, encoded by 1308982.3.2096_56.peg.
- Water + Tolcapone N-Acetyl Amino Glucuronide -> D-glucuronate + Tolcapone N-Acetyl Amino Metabolite in the cytosol. Tolcapone N-Acetyl Amino Glucuronide beta-glucuronidase, encoded by 1308982.3.2096_56.peg.
- Water + Tolcapone Amine Glucuronide -> D-glucuronate + Tolcapone Amine Derivative in the cytosol. Tolcapone Amine Glucuronide beta-glucuronidase, encoded by 1308982.3.2096_56.peg.
- Water + Tolcapone 3-Beta-D-Glucuronide -> D-glucuronate + Tolcapone in the cytosol. Tolcapone 3-Beta-D-Glucuronide beta-glucuronidase, encoded by 1308982.3.2096_56.peg.
- Water + Tempol 1-O-Glucuronide And 4-O-Glucoside -> D-glucuronate + proton + Tempol 4-O-Glucoside in the cytosol. Tempol 1-O-Glucuronide And 4-O-Glucoside beta-glucuronidase, encoded by 1308982.3.2096_56.peg.
- Water + Tempol 4-O-Glucuronide -> D-glucuronate + proton + Tempol Hydroxylamine in the cytosol. Tempol 4-O-Glucuronide beta-glucuronidase, encoded by 1308982.3.2096_56.peg.
- Water + thiomethyl-sulphoxide-acetaminophen-glucuronide -> D-glucuronate + thiomethyl-sulphoxide-conjugate-acetaminophen in the cytosol. thiomethyl-sulphoxide-acetaminophen-glucuronide beta-glucuronidase, encoded by 1308982.3.2096_56.peg.
- 2 S-Adenosyl-L-homocysteine + Eltrombopag M3 (Glucuronide Conjugate) + 4 proton + 2 Nicotinamide adenine dinucleotide - reduced -> 2 S-Adenosyl-L-methionine + D-glucuronate + 2 Nicotinamide adenine dinucleotide + Sb-611855 (Intermediate Of M3) in the cytosol. Eltrombopag M3 (Glucuronide Conjugate) beta-glucuronidase, encoded by 1308982.3.2096_56.peg.
- S-Adenosyl-L-methionine + glucuronide-conjugate of 3-methoxy-acetaminophen + Water -> 3-methoxy-acetaminophen + S-Adenosyl-L-homocysteine + D-glucuronate + proton in the cytosol. glucuronide-conjugate of 3-methoxy-acetaminophen beta-glucuronidase, encoded by 1308982.3.2096_56.peg.

Genes: 1308982.3.2096_56.peg, 1308982.3.3288_36.peg, 1308982.3.4342_48.peg, 1308982.3.1281.peg